Microcystis_aeruginosa_PCC_9717_net_KBase_model (jackmeersman/ComputationalBiologyResearch): Nicotinate and nicotinamide metabolism
Organism: Microcystis aeruginosa PCC 9717
13 reactions and 13 genes.
The model file names no subsystems; reactions are grouped by the subsystem or pathway that their identifiers have in BiGG, VMH, KEGG or MetaCyc, so a group may be only a fragment of its pathway.

1. NADPH:NAD+ oxidoreductase (B-specific), EC 1.6.1.1, 1.6.1.2, 1.6.1.3
   NAD + NADPH <-> NADH + NADP  (cytosol_0)
   Genes: ((kb|g.24957.CDS.5122 or kb|g.24957.CDS.5003)) or ((kb|g.24957.CDS.5116))

2. ATP:NAD+ 2'-phosphotransferase, EC 2.7.1.23
   ATP + NAD <-> NADP + ADP + H+  (cytosol_0)
   Genes: kb|g.24957.CDS.4901 or kb|g.24957.CDS.4777

3. L aspartate oxygen oxidoreductase, EC 1.4.3.16
   O2 + L-Aspartate -> H2O2 + H+ + Iminoaspartate  (cytosol_0)
   Genes: kb|g.24957.CDS.2919

4. glycerone phosphate iminosuccinate alkyltransferase cyclizing, EC 2.5.1.72
   Iminoaspartate + Glycerone-phosphate -> 2 H2O + Phosphate + Quinolinate  (cytosol_0)
   Genes: unknown gene

5. Nicotinate nucleotide pyrophosphate phosphoribosyltransferase carboxylating, EC 2.4.2.19
   H+ + PRPP + Quinolinate -> CO2 + PPi + Nicotinate ribonucleotide  (cytosol_0)
   Genes: kb|g.24957.CDS.2465

6. Nicotinate D-ribonucleotide phosphohydrolase, EC 3.1.3.5
   H2O + Nicotinate ribonucleotide -> Phosphate + Nicotinate D-ribonucleoside  (cytosol_0)
   Genes: kb|g.24957.CDS.4026

7. ATP:nicotinamide-nucleotide adenylyltransferase, EC 2.7.7.1, 2.7.7.18
   ATP + Nicotinate ribonucleotide <-> PPi + Deamido-NAD  (cytosol_0)
   Genes: ((kb|g.24957.CDS.4162)) or ((kb|g.24957.CDS.5218 or kb|g.24957.CDS.2151)) or ((kb|g.24957.CDS.4162))

8. Deamido-NAD+:L-glutamine amido-ligase (AMP-forming), EC 6.3.5.1
   H2O + ATP + L-Glutamine + Deamido-NAD -> NAD + PPi + AMP + L-Glutamate + 2 H+  (cytosol_0)
   Genes: kb|g.24957.CDS.4017

9. deamido NAD ammonia ligase AMP forming, EC 6.3.1.5, 6.3.5.1
   ATP + NH3 + Deamido-NAD -> NAD + PPi + AMP + 2 H+  (cytosol_0)
   Genes: kb|g.24957.CDS.4017

10. Nicotinate D ribonucleotide diphosphate phosphoribosyltransferase, EC 2.4.2.11
   Niacin + PRPP -> PPi + Nicotinate ribonucleotide  (cytosol_0)
   Genes: unknown gene

11. Nicotinamide ribonucleotide phosphohydrolase, EC 3.1.3.5
   H2O + Nicotinamide ribonucleotide -> Phosphate + N-Ribosylnicotinamide  (cytosol_0)
   Genes: kb|g.24957.CDS.4026

12. ATP:N-ribosylnicotinamide 5'-phosphotransferase, EC 2.7.1.22
   ATP + N-Ribosylnicotinamide <-> ADP + H+ + Nicotinamide ribonucleotide  (cytosol_0)
   Genes: kb|g.24957.CDS.2844

13. ATP:nicotinamide-nucleotide adenylyltransferase, EC 2.7.7.1, 2.7.7.18
   ATP + Nicotinamide ribonucleotide <-> NAD + PPi  (cytosol_0)
   Genes: ((kb|g.24957.CDS.5218 or kb|g.24957.CDS.2151)) or ((kb|g.24957.CDS.4162))

Genes: kb|g.24957.CDS.4026, kb|g.24957.CDS.4017, kb|g.24957.CDS.2465, kb|g.24957.CDS.4162, kb|g.24957.CDS.5218, kb|g.24957.CDS.2151, kb|g.24957.CDS.5122, kb|g.24957.CDS.5003, kb|g.24957.CDS.5116, kb|g.24957.CDS.2844, kb|g.24957.CDS.4901, kb|g.24957.CDS.4777, kb|g.24957.CDS.2919